One subsystem of Path2Models BMID000000141044, a genome-scale metabolic model of Acetobacter pasteurianus (strain NBRC 3283 / LMG 1513 / CCTM 1153): 2 reactions and 1 gene.
The model assigns no subsystems; reactions are grouped by the KEGG pathway of their KEGG reaction, so a group may be only a fragment of its pathway. Arrows are two-way because the pipeline did not curate directions.

1. R07809_c, EC 3.2.1.52
   H2O + MNXM9280 <-> N-acetyl-D-galactosamine + MNXM9325  (intracellular)
   Genes: APA01_04270

2. R07810_c, EC 3.2.1.52
   H2O + MNXM7904 <-> N-acetyl-D-galactosamine + MNXM9325  (intracellular)
   Genes: APA01_04270

Subsystem: Glycosaminoglycan degradation